Propanoate metabolism in Prevotella veroralis (metagenomic species pangenome msp_1808)
Subsystem of Gut microbiome atlas model msp_1808, a genome-scale metabolic model of Prevotella veroralis (metagenomic species pangenome msp_1808). It holds 5 reactions.
The model file names no subsystems; reactions are grouped by the subsystem or pathway that their identifiers have in BiGG, VMH, KEGG or MetaCyc, so a group may be only a fragment of its pathway.

1. Propane-1,2-diol:NAD+ oxidoreductase, EC 1.1.1.77
   NADH + H+ + L-Lactaldehyde => NAD + 1,2-Propanediol  (cytosol)

2. Acetyl-CoA:formate C-acetyltransferase, EC 2.3.1.54
   CoA + 2-Oxobutyrate => Formate + Propionyl-CoA  (cytosol)

3. acetyl-CoA:phosphate acetyltransferase, EC 2.3.1.8
   Phosphate + H+ + Propionyl-CoA <=> CoA + Propionyl phosphate  (cytosol)

4. ATP:acetate phosphotransferase, EC 2.7.2.1, 2.7.2.15
   ADP + Propionyl phosphate => ATP + H+ + Propionate  (cytosol)

5. Propanoyl-CoA:(acceptor) 2,3-oxidoreductase, EC 1.3.99.3
   Propionyl-CoA + Electron-transferring flavoprotein <=> Acrylyl-CoA + Reduced electron-transferring flavoprotein  (cytosol)